# beta-Alanine metabolism - Vibrio parahaemolyticus O1:Kuk FDA_R31
KEGG pathway vpf00410
Organism: Vibrio parahaemolyticus O1:Kuk FDA_R31 (Prokaryotes > Bacteria > other Gammaproteobacteria > Vibrio)
Projected from a reference pathway through KEGG orthologs, so not all of it need apply to this organism.
Class: Metabolism > Metabolism of other amino acids

Reactions:
Propenoyl-CoA <=> 3-Hydroxypropionyl-CoA. 3-Hydroxypropionyl-CoA <=> Propenoyl-CoA + H2O (R03045, EC 4.2.1.17). Catalysed by 3-hydroxyacyl-CoA dehydrogenase / enoyl-CoA hydratase / 3-hydroxybutyryl-CoA epimerase: fadJ (M634_13435); 3-hydroxyacyl-CoA dehydrogenase / enoyl-CoA hydratase / 3-hydroxybutyryl-CoA epimerase / enoyl-CoA isomerase: fadB (M634_01740).
3-Oxopropanoate => Acetyl-CoA. 3-Oxopropanoate + CoA + NAD+ <=> Acetyl-CoA + CO2 + NADH + H+ (R00705, EC 1.2.1.18, 1.2.1.27). Catalysed by malonate-semialdehyde dehydrogenase (acetylating) / methylmalonate-semialdehyde dehydrogenase: M634_20940, M634_23440.
3-Oxopropanoate => Acetyl-CoA. 3-Oxopropanoate + CoA + NADP+ <=> Acetyl-CoA + CO2 + NADPH + H+ (R00706, EC 1.2.1.18). Catalysed by malonate-semialdehyde dehydrogenase (acetylating) / methylmalonate-semialdehyde dehydrogenase: M634_20940, M634_23440.
beta-Alanine <=> 3-Oxopropanoate. beta-Alanine + 2-Oxoglutarate <=> 3-Oxopropanoate + L-Glutamate (R00908, EC 2.6.1.19). Catalysed by 4-aminobutyrate aminotransferase / (S)-3-amino-2-methylpropionate transaminase / 5-aminovalerate transaminase: M634_10365.
beta-Alanine => Pantothenate. ATP + (R)-Pantoate + beta-Alanine <=> AMP + Diphosphate + Pantothenate (R02473, EC 6.3.2.1). Catalysed by pantoate--beta-alanine ligase: panC (M634_14920).
